A KEGG organism pathway
Organism: Bacillus cereus B4264 (Prokaryotes > Bacteria > Bacilli > Bacillus)
Projected from a reference pathway through KEGG orthologs, so not all of it need apply to this organism.

Reactions
  L-Tryptophan => L-Formylkynurenine. L-Tryptophan + Oxygen <=> L-Formylkynurenine (R00678, EC 1.13.11.11). Catalysed by tryptophan 2,3-dioxygenase: kynA (BCB4264_A2764).
  L-Formylkynurenine => L-Kynurenine. L-Formylkynurenine + H2O <=> Formate + L-Kynurenine (R01959, EC 3.5.1.9). Catalysed by arylformamidase: kynB (BCB4264_A2765).
  3-Hydroxy-L-kynurenine => 3-Hydroxyanthranilate. 3-Hydroxy-L-kynurenine + H2O <=> 3-Hydroxyanthranilate + L-Alanine (R02668, EC 3.7.1.3). Catalysed by kynureninase: kynU (BCB4264_A2766).
  3-Hydroxyanthranilate => Cinnavalininate. 2 3-Hydroxyanthranilate + 4 Oxygen <=> Cinnavalininate + 2 Superoxide + 2 Hydrogen peroxide + 2 H+ (R02670, EC 1.11.1.6). Catalysed by catalase: BCB4264_A0899, katB (BCB4264_A1209), BCB4264_A3026.
  Indole-3-acetaldehyde => Indole-3-acetate. Indole-3-acetaldehyde + NAD+ + H2O <=> Indole-3-acetate + NADH + H+ (R02678, EC 1.2.1.3). Catalysed by aldehyde dehydrogenase (NAD+): BCB4264_A1336, BCB4264_A2843, dhaS (BCB4264_A3662).
  L-Tryptophan => Indolepyruvate. L-Tryptophan + H2O + Oxygen <=> Indolepyruvate + Ammonia + Hydrogen peroxide (R00677, EC 1.4.3.2). Catalysed by L-amino-acid oxidase: BCB4264_A1928, BCB4264_A2020.
  (Indol-3-yl)acetamide => Indole-3-acetate. (Indol-3-yl)acetamide + H2O <=> Indole-3-acetate + Ammonia (R03096, EC 3.5.1.4). Catalysed by amidase: BCB4264_A1925, BCB4264_A2061, BCB4264_A2569.
  L-Formylkynurenine => Formylanthranilate. L-Formylkynurenine + H2O <=> Formylanthranilate + L-Alanine (R03936, EC 3.7.1.3). Catalysed by kynureninase: kynU.
  Formylanthranilate => Anthranilate. Formylanthranilate + H2O <=> Formate + Anthranilate (R00988, EC 3.5.1.9). Catalysed by arylformamidase: kynB.
  L-Kynurenine => Anthranilate. L-Kynurenine + H2O <=> Anthranilate + L-Alanine (R00987, EC 3.7.1.3). Catalysed by kynureninase: kynU.
  3-Hydroxykynurenamine => 4,8-Dihydroxyquinoline. 3-Hydroxykynurenamine + Oxygen <=> 4,8-Dihydroxyquinoline + Ammonia + Hydrogen peroxide (R04907, EC 1.4.3.4). Catalysed by monoamine oxidase: BCB4264_A1928, BCB4264_A2020.
  2-Oxoadipate => Glutaryl-CoA. 2-Oxoadipate + CoA + NAD+ <=> Glutaryl-CoA + CO2 + NADH + H+ (R01933, EC 1.2.1.-). Catalysed by dihydrolipoyl dehydrogenase: acoL (BCB4264_A2782), pdhD (BCB4264_A4072), bfmbC (BCB4264_A4273); 2-oxoglutarate dehydrogenase E2 component (dihydrolipoamide succinyltransferase): odhB (BCB4264_A1313).
  Acetoacetyl-CoA => Acetyl-CoA. 2 Acetyl-CoA <=> CoA + Acetoacetyl-CoA (R00238, EC 2.3.1.9). Catalysed by acetyl-CoA C-acetyltransferase: BCB4264_A3735, BCB4264_A4129, BCB4264_A5467.
  5-Hydroxy-N-formylkynurenine => 5-Hydroxykynurenine. 5-Hydroxy-N-formylkynurenine + H2O <=> 5-Hydroxykynurenine + Formate (R04911, EC 3.5.1.9). Catalysed by arylformamidase: kynB.
  5-Hydroxykynurenamine => 4,6-Dihydroxyquinoline. 5-Hydroxykynurenamine + H2O + Oxygen <=> 4,6-Dihydroxyquinoline + Ammonia + Hydrogen peroxide + H2O (R04908, EC 1.4.3.4). Catalysed by monoamine oxidase: BCB4264_A1928, BCB4264_A2020.
  Serotonin => 5-Hydroxyindoleacetaldehyde. Serotonin + H2O + Oxygen <=> 5-Hydroxyindoleacetaldehyde + Ammonia + Hydrogen peroxide (R02908, EC 1.4.3.4). Catalysed by monoamine oxidase: BCB4264_A1928, BCB4264_A2020.
  5-Hydroxyindoleacetaldehyde => 5-Hydroxyindoleacetate. 5-Hydroxyindoleacetaldehyde + NAD+ + H2O <=> 5-Hydroxyindoleacetate + H+ + NADH (R04903, EC 1.2.1.3). Catalysed by aldehyde dehydrogenase (NAD+): BCB4264_A1336, BCB4264_A2843, dhaS.
  Melatonin => 6-Hydroxymelatonin. Melatonin + [Reduced NADPH---hemoprotein reductase] + Oxygen <=> 6-Hydroxymelatonin + [Oxidized NADPH---hemoprotein reductase] + H2O (R03629, EC 1.14.14.1). Catalysed by cytochrome P450 / NADPH-cytochrome P450 reductase: cypD (BCB4264_A3231).
  Tryptamine => Indole-3-acetaldehyde. Tryptamine + H2O + Oxygen <=> Indole-3-acetaldehyde + Ammonia + Hydrogen peroxide (R02173, EC 1.4.3.4). Catalysed by monoamine oxidase: BCB4264_A1928, BCB4264_A2020.

Compounds on the reference map, across all species
Acetyl-CoA; L-Tryptophan; Anthranilate; 2-Oxoadipate; L-Kynurenine; Indolepyruvate; Acetoacetyl-CoA; Tryptamine; Indole; Glutaryl-CoA; 3-Hydroxyanthranilate; Indole-3-acetaldehyde; 5-Hydroxy-L-tryptophan; Serotonin; Crotonoyl-CoA; Indole-3-acetate; Indole-3-ethanol; N-Acetylserotonin; 7,8-Dihydroxykynurenate; (S)-3-Hydroxybutanoyl-CoA; 7,8-Dihydro-7,8-dihydroxykynurenate; 4-(2-Aminophenyl)-2,4-dioxobutanoate; Melatonin; 4-Hydroxy-2-quinolinecarboxylic acid; 2-Aminophenol; 2-Aminophenoxazin-3-one; N-Acetylisatin; 2-Aminomuconate; N-Acetylindoxyl; Xanthurenic acid; (Indol-3-yl)acetamide; L-Formylkynurenine; 2,3-Dihydroxyindole; Indole-3-acetaldehyde oxime; 3-Indoleacetonitrile; 3-Hydroxy-L-kynurenine; (Indol-3-yl)glycolaldehyde; gamma-Oxalocrotonate; 2-Formylaminobenzaldehyde; Quinolinate; 2-Aminomuconate semialdehyde; 2-Amino-3-carboxymuconate semialdehyde; 5-Hydroxyindoleacetaldehyde; 5-Hydroxyindoleacetate; 3-Hydroxykynurenamine; 4,8-Dihydroxyquinoline; 5-Hydroxykynurenamine; 4,6-Dihydroxyquinoline; Cinnavalininate; 5-(3'-Carboxy-3'-oxopropenyl)-4,6-dihydroxypicolinate; Formyl-N-acetyl-5-methoxykynurenamine; 6-Hydroxymelatonin; 3-Methylindolepyruvate; 4-(2-Amino-3-hydroxyphenyl)-2,4-dioxobutanoate; 5-Hydroxyindolepyruvate; Formyl-5-hydroxykynurenamine; 5-Hydroxy-N-formylkynurenine; 5-Hydroxykynurenine; 4-(2-Amino-5-hydroxyphenyl)-2,4-dioxobutanoate; Formylanthranilate; 5-(2'-Formylethyl)-4,6-dihydroxypicolinate; 5-(2'-Carboxyethyl)-4,6-dihydroxypicolinate; 5-(3'-Carboxy-3'-oxopropyl)-4,6-dihydroxypicolinate; Indoxyl; 5-Methoxytryptamine; 5-Methoxyindoleacetate; 6-Hydroxykynurenate; 8-Methoxykynurenate; 3-Methoxyanthranilate; 5-Hydroxyindoleacetylglycine; 3-Methyldioxyindole; 2-Formaminobenzoylacetate; Glucobrassicin; N-Methylserotonin; N-Methyltryptamine; Skatole; Picolinic acid; Indolylmethylthiohydroximate; Indolylmethyl-desulfoglucosinolate; S-(Indolylmethylthiohydroximoyl)-L-cysteine; N-Hydroxyl-tryptamine; (R)-(Indol-3-yl)lactate; 2-Oxoindole-3-acetate; Didemethylasterriquinone D

The pathway described above: Tryptophan metabolism - Bacillus cereus B4264
KEGG pathway bcb00380
Class: Metabolism > Amino acid metabolism

Related pathways
  Glycolysis / Gluconeogenesis; Benzoate degradation; Phenylalanine, tyrosine and tryptophan biosynthesis; Aminobenzoate degradation; Nicotinate and nicotinamide metabolism
